Metabolic pathways - Citrobacter amalonaticus Y19 (part 7 of 10)
KEGG pathway cama01100
Organism: Citrobacter amalonaticus Y19 (Prokaryotes > Bacteria > Enterobacteria > Citrobacter)
The steps and any description are KEGG's general ones. This genome's genes are matched to them by orthology.

## Further reactions
* Butanoyl-CoA <=> Acetoacetyl-CoA. Butanoyl-CoA + Acetoacetate <=> Butanoic acid + Acetoacetyl-CoA (R01365, EC 2.8.3.9). Catalysed by acetate CoA/acetoacetate CoA-transferase alpha subunit: F384_11920, F384_18575; acetate CoA/acetoacetate CoA-transferase beta subunit: F384_11925, F384_18580.
* Acetoacetyl-CoA <=> Acetoacetate. Acetoacetyl-CoA + Acetate <=> Acetoacetate + Acetyl-CoA (R01359, EC 2.8.3.8). Catalysed by acetate CoA/acetoacetate CoA-transferase alpha subunit: F384_11920, F384_18575; acetate CoA/acetoacetate CoA-transferase beta subunit: F384_11925, F384_18580; acetate CoA-transferase: F384_06170.
* (S)-3-Hydroxybutanoyl-CoA <=> (R)-3-Hydroxybutanoyl-CoA (R03276, EC 5.1.2.3). Catalysed by 3-hydroxyacyl-CoA dehydrogenase / enoyl-CoA hydratase / 3-hydroxybutyryl-CoA epimerase: fadJ; 3-hydroxyacyl-CoA dehydrogenase / enoyl-CoA hydratase / 3-hydroxybutyryl-CoA epimerase / enoyl-CoA isomerase: fadB.
* 3-Oxopropanoate <=> beta-Alanine. beta-Alanine + 2-Oxoglutarate <=> 3-Oxopropanoate + L-Glutamate (R00908, EC 2.6.1.19). Catalysed by 4-aminobutyrate aminotransferase: F384_18770; 4-aminobutyrate aminotransferase / (S)-3-amino-2-methylpropionate transaminase / 5-aminovalerate transaminase: F384_14500.
* Propanoyl-CoA <=> Propanoyl phosphate. Propanoyl-CoA + Orthophosphate <=> Propanoyl phosphate + CoA (R00921, EC 2.3.1.222, 2.3.1.8). Catalysed by phosphate acetyltransferase: F384_12260; phosphate propanoyltransferase: F384_10445.
* Propanoyl-CoA <=> 2-Methylacetoacetyl-CoA. Propanoyl-CoA + Acetyl-CoA <=> CoA + 2-Methylacetoacetyl-CoA (R00927, EC 2.3.1.16). Catalysed by acetyl-CoA acyltransferase: fadI, fadA.
* Propanoyl-CoA <=> Succinyl-CoA. Propanoyl-CoA + Succinate <=> Succinyl-CoA + Propanoate (R11773, EC 2.8.3.27). Catalysed by propionyl-CoA:succinyl-CoA transferase: F384_03450.
* 2,5-Dichloro-4-oxohex-2-enedioate <=> 2,5-Dichloro-carboxymethylenebut-2-en-4-olide. 2,5-Dichloro-carboxymethylenebut-2-en-4-olide + H2O <=> 2,5-Dichloro-4-oxohex-2-enedioate (R06835, EC 3.1.1.45). Catalysed by carboxymethylenebutenolidase: F384_20760, F384_25220.
* Fumarate <=> L-Aspartate. L-Aspartate <=> Fumarate + Ammonia (R00490, EC 4.3.1.1). Catalysed by aspartate ammonia-lyase: F384_15600, aspA (F384_23835).
* L-Glutamate <=> L-Glutamine. L-Glutamine + H2O <=> L-Glutamate + Ammonia (R00256, EC 3.5.1.2, 6.3.5.5). Catalysed by glutaminase: F384_06965; carbamoyl-phosphate synthase large subunit: carB; carbamoyl-phosphate synthase small subunit: F384_00170.
* 2-Oxoglutaramate <=> 2-Oxoglutarate. 2-Oxoglutaramate + H2O <=> 2-Oxoglutarate + Ammonia (R00269, EC 3.5.1.3). Catalysed by omega-amidase: F384_01190.
* L-Glutamate <=> D-Glutamate (R00260, EC 5.1.1.3). Catalysed by glutamate racemase: F384_21835.
* 2-Oxoglutarate <=> L-Glutamate. 2 L-Glutamate + NADP+ <=> L-Glutamine + 2-Oxoglutarate + NADPH + H+ (R00114, EC 1.4.1.13). Catalysed by glutamate synthase (NADPH) large chain: gltB; glutamate synthase (NADPH) small chain: F384_17690.
* L-Glutamate <=> (S)-1-Pyrroline-5-carboxylate. (S)-1-Pyrroline-5-carboxylate + NAD+ + 2 H2O <=> L-Glutamate + NADH + H+ (R00707, EC 1.2.1.88). Catalysed by RHH-type transcriptional regulator, proline utilization regulon repressor / proline dehydrogenase / delta 1-pyrroline-5-carboxylate dehydrogenase: putA.
* 2-Hydroxy-3-oxopropanoate <=> 2-Dehydro-3-deoxy-D-glucarate. 2-Hydroxy-3-oxopropanoate + Pyruvate <=> 2-Dehydro-3-deoxy-D-glucarate (R03277, EC 4.1.2.20). Catalysed by 2-dehydro-3-deoxyglucarate aldolase: F384_17180.
* Glyoxylate <=> Glycolate. Glycolate + NADP+ <=> Glyoxylate + NADPH + H+ (R00465, EC 1.1.1.79). Catalysed by glyoxylate/hydroxypyruvate/2-ketogluconate reductase: F384_19280; glyoxylate/hydroxypyruvate reductase: ghrA.
* (4R)-4-Hydroxy-2-oxoglutarate <=> L-erythro-4-Hydroxyglutamate. L-erythro-4-Hydroxyglutamate + 2-Oxoglutarate <=> (4R)-4-Hydroxy-2-oxoglutarate + L-Glutamate (R05052, EC 2.6.1.1). Catalysed by aspartate aminotransferase: F384_04460.
* L-erythro-4-Hydroxyglutamate <=> L-1-Pyrroline-3-hydroxy-5-carboxylate. L-1-Pyrroline-3-hydroxy-5-carboxylate + NAD+ + 2 H2O <=> L-erythro-4-Hydroxyglutamate + NADH + H+ (R04444, EC 1.2.1.88). Catalysed by RHH-type transcriptional regulator, proline utilization regulon repressor / proline dehydrogenase / delta 1-pyrroline-5-carboxylate dehydrogenase: putA.
* L-erythro-4-Hydroxyglutamate <=> L-1-Pyrroline-3-hydroxy-5-carboxylate. L-1-Pyrroline-3-hydroxy-5-carboxylate + NADP+ + 2 H2O <=> L-erythro-4-Hydroxyglutamate + NADPH + H+ (R04445, EC 1.2.1.88). Catalysed by RHH-type transcriptional regulator, proline utilization regulon repressor / proline dehydrogenase / delta 1-pyrroline-5-carboxylate dehydrogenase: putA.
* L-erythro-4-Hydroxyglutamate <=> L-4-Hydroxyglutamate semialdehyde. L-erythro-4-Hydroxyglutamate + NADH + H+ <=> L-4-Hydroxyglutamate semialdehyde + NAD+ + H2O (R05051, EC 1.2.1.88). Catalysed by RHH-type transcriptional regulator, proline utilization regulon repressor / proline dehydrogenase / delta 1-pyrroline-5-carboxylate dehydrogenase: putA.
* Glycolaldehyde <=> Glycolate. Glycolaldehyde + NAD+ + H2O <=> Glycolate + NADH + H+ (R01333, EC 1.2.1.21). Catalysed by lactaldehyde dehydrogenase / glycolaldehyde dehydrogenase: F384_07595.
* Pyridoxine <=> Pyridoxine phosphate. ATP + Pyridoxine <=> ADP + Pyridoxine phosphate (R01909, EC 2.7.1.35). Catalysed by pyridoxine kinase: F384_06535, pdxK (F384_13435).
* Glycine <=> L-2-Amino-3-oxobutanoic acid. Acetyl-CoA + Glycine <=> CoA + L-2-Amino-3-oxobutanoic acid (R00371, EC 2.3.1.29). Catalysed by glycine C-acetyltransferase: F384_19550.
* Glycine <=> L-Threonine. L-Threonine <=> Glycine + Acetaldehyde (R00751, EC 4.1.2.48). Catalysed by threonine aldolase: F384_04145.
* L-Threonine <=> L-2-Amino-3-oxobutanoic acid. L-Threonine + NAD+ <=> L-2-Amino-3-oxobutanoic acid + NADH + H+ (R01465, EC 1.1.1.103). Catalysed by threonine 3-dehydrogenase: tdh (F384_19545).
* Ammonia <=> Hydroxylamine. Ammonia + NAD+ + H2O <=> Hydroxylamine + NADH + H+ (R00143, EC 1.7.99.1). Catalysed by hydroxylamine reductase: F384_04165.
* Ammonia <=> Carbamoyl phosphate. ATP + Ammonia + HCO3- <=> ADP + Carbamoyl phosphate + H2O (R00150, EC 2.7.2.2). Catalysed by carbamate kinase: F384_12825, F384_15495, F384_15860, F384_24520, F384_25995.
* Carbamoyl phosphate + Oxamate <=> Oxalureate. Carbamoyl phosphate + Oxamate <=> Orthophosphate + Oxalureate (R02937, EC 2.1.3.5). Catalysed by oxamate carbamoyltransferase subunit AllF: F384_26005.
* L-Aspartate <=> D-Aspartate (R00491, EC 5.1.1.13). Catalysed by aspartate racemase: F384_04660, F384_15665, F384_24040.
* Pyruvate <=> (S)-Lactate. (S)-Lactate + 2 Ferricytochrome c <=> Pyruvate + 2 Ferrocytochrome c + 2 H+ (R00196, EC 1.1.2.3). Catalysed by L-lactate dehydrogenase (cytochrome): lldD (F384_19485).
* Acetate <=> Acetyl adenylate. ATP + Acetate <=> Diphosphate + Acetyl adenylate (R00316, EC 6.2.1.1). Catalysed by acetyl-CoA synthetase: F384_22715.
* Acetyl adenylate <=> Acetyl-CoA. Acetyl adenylate + CoA <=> AMP + Acetyl-CoA (R00236, EC 6.2.1.1). Catalysed by acetyl-CoA synthetase: F384_22715.
* Acetaldehyde <=> Acetate. Acetaldehyde + NADP+ + H2O <=> Acetate + NADPH + H+ (R00711, EC 1.2.1.-). Catalysed by aldehyde dehydrogenase: F384_19415.
* Methylphosphonate <=> alpha-D-Ribose 1-methylphosphonate 5-triphosphate. ATP + Methylphosphonate <=> alpha-D-Ribose 1-methylphosphonate 5-triphosphate + Adenine (R10185, EC 2.7.8.37). Catalysed by alpha-D-ribose 1-methylphosphonate 5-triphosphate synthase subunit PhnL: F384_22840; alpha-D-ribose 1-methylphosphonate 5-triphosphate synthase subunit PhnI: F384_22855; alpha-D-ribose 1-methylphosphonate 5-triphosphate synthase subunit PhnH: phnH (F384_22860); alpha-D-ribose 1-methylphosphonate 5-triphosphate synthase subunit PhnG: F384_22865.
* alpha-D-Ribose 1-methylphosphonate 5-triphosphate <=> alpha-D-Ribose 1-methylphosphonate 5-phosphate. alpha-D-Ribose 1-methylphosphonate 5-triphosphate + H2O <=> alpha-D-Ribose 1-methylphosphonate 5-phosphate + Diphosphate (R10186, EC 3.6.1.63). Catalysed by alpha-D-ribose 1-methylphosphonate 5-triphosphate diphosphatase: F384_22835.
* alpha-D-Ribose 1-methylphosphonate 5-phosphate <=> alpha-D-Ribose 1,2-cyclic phosphate 5-phosphate. alpha-D-Ribose 1-methylphosphonate 5-phosphate + S-Adenosyl-L-methionine + Reduced acceptor <=> alpha-D-Ribose 1,2-cyclic phosphate 5-phosphate + Methane + L-Methionine + 5'-Deoxyadenosine + Acceptor (R10204, EC 4.7.1.1). Catalysed by alpha-D-ribose 1-methylphosphonate 5-phosphate C-P lyase: F384_22850.
* alpha-D-Ribose 1,2-cyclic phosphate 5-phosphate <=> D-Ribose 1,5-bisphosphate. alpha-D-Ribose 1,2-cyclic phosphate 5-phosphate + H2O <=> D-Ribose 1,5-bisphosphate (R10205, EC 3.1.4.55). Catalysed by phosphoribosyl 1,2-cyclic phosphate phosphodiesterase: phnP (F384_22820).
* D-Ribose 1,5-bisphosphate <=> 5-Phospho-alpha-D-ribose 1-diphosphate. D-Ribose 1,5-bisphosphate + ATP <=> 5-Phospho-alpha-D-ribose 1-diphosphate + ADP (R06836, EC 2.7.4.23). Catalysed by ribose 1,5-bisphosphokinase: F384_22830.
* (S)-Lactate <=> Lactoyl-CoA. Lactoyl-CoA + Propanoate <=> (S)-Lactate + Propanoyl-CoA (R01449, EC 2.8.3.1). Catalysed by propionate CoA-transferase: F384_09990, F384_15725.
* Methylglyoxal <=> Pyruvate. Methylglyoxal + NAD+ + H2O <=> Pyruvate + NADH + H+ (R00203, EC 1.2.1.22). Catalysed by lactaldehyde dehydrogenase / glycolaldehyde dehydrogenase: F384_07595.
* Acetyl phosphate <=> Acetate. Acetyl phosphate + H2O <=> Acetate + Orthophosphate (R00317, EC 3.6.1.7). Catalysed by acylphosphatase: F384_04630.
* Pyruvate <=> Acetyl-CoA. Acetyl-CoA + Formate <=> CoA + Pyruvate (R00212, EC 2.3.1.54). Catalysed by formate C-acetyltransferase: F384_04335, F384_17130.
* Pyruvate <=> (R)-Lactate. (R)-Lactate + NAD+ <=> Pyruvate + NADH + H+ (R00704, EC 1.1.1.28). Catalysed by D-lactate dehydrogenase (quinone): F384_11385; D-lactate dehydrogenase: F384_07655.
* Pyruvate <=> L-Cysteine. L-Cysteine + H2O <=> Hydrogen sulfide + Pyruvate + Ammonia (R00782, EC 4.4.1.13). Catalysed by cysteine-S-conjugate beta-lyase: F384_16330, F384_25185; cysteine-S-conjugate beta-lyase: F384_06605, F384_08435.
* L-Cystine <=> Thiocysteine. L-Cystine + H2O <=> Pyruvate + Ammonia + Thiocysteine (R02408, EC 4.4.1.13). Catalysed by cysteine-S-conjugate beta-lyase: F384_16330, F384_25185; cysteine-S-conjugate beta-lyase: F384_06605, F384_08435.
* L-Cysteate <=> 3-Sulfopyruvate. L-Cysteate + 2-Oxoglutarate <=> 3-Sulfopyruvate + L-Glutamate (R02433, EC 2.6.1.1). Catalysed by aspartate aminotransferase: F384_04460.
* L-Cysteate <=> Pyruvate. L-Cysteate + H2O <=> Pyruvate + HSO3- + Ammonia (R07634, EC 4.4.1.25). Catalysed by L-cysteate sulfo-lyase: F384_24035.
* D-Alanine <=> D-Alanyl-D-alanine. ATP + 2 D-Alanine <=> ADP + Orthophosphate + D-Alanyl-D-alanine (R01150, EC 6.3.2.4). Catalysed by D-alanine-D-alanine ligase: ddl (F384_00465), F384_01570.
* Pyruvate <=> Mercaptopyruvate. Mercaptopyruvate + Thioredoxin <=> Hydrogen sulfide + Pyruvate + Thioredoxin disulfide (R03105, EC 2.8.1.2). Catalysed by thiosulfate/3-mercaptopyruvate sulfurtransferase: sseA (F384_13860).
* L-Cysteine <=> D-Cysteine (R00903, EC 5.1.1.10). Catalysed by amino-acid racemase: F384_15395; amino-acid racemase: F384_12735.
* D-Cysteine <=> Pyruvate. D-Cysteine + H2O <=> Hydrogen sulfide + Ammonia + Pyruvate (R01874, EC 4.4.1.15). Catalysed by D-cysteine desulfhydrase: F384_09385.
* Pyruvate <=> Acetate. Pyruvate + Ubiquinone + H2O <=> Acetate + Ubiquinol + CO2 (R03145, EC 1.2.5.1). Catalysed by pyruvate dehydrogenase (quinone): F384_04150.
* 3-Sulfinylpyruvate <=> 3-Sulfino-L-alanine. 3-Sulfino-L-alanine + 2-Oxoglutarate <=> 3-Sulfinylpyruvate + L-Glutamate (R02619, EC 2.6.1.1). Catalysed by aspartate aminotransferase: F384_04460.
* L-Cysteine + [Enzyme]-cysteine <=> [Enzyme]-S-sulfanylcysteine. [Enzyme]-cysteine + L-Cysteine <=> [Enzyme]-S-sulfanylcysteine + L-Alanine (R07460, EC 2.8.1.7). Catalysed by cysteine desulfurase: F384_13905.
* Pyruvate <=> (R)-Lactate. (R)-Lactate + Quinone <=> Pyruvate + Hydroquinone (R11591, EC 1.1.5.12). Catalysed by D-lactate dehydrogenase (quinone): F384_11385.
* Mercaptopyruvate <=> L-Cysteine. L-Cysteine + 2-Oxoglutarate <=> Mercaptopyruvate + Glutamate (R00896, EC 2.6.1.1). Catalysed by aspartate aminotransferase: F384_04460.
* Methylglyoxal <=> Hydroxyacetone. Methylglyoxal + NADPH + H+ <=> Hydroxyacetone + NADP+ (R02528, EC 1.1.1.-). Catalysed by NADP-dependent alcohol dehydrogenase: F384_25170.
* Methylglyoxal <=> Hydroxyacetone. Methylglyoxal + NADH + H+ <=> Hydroxyacetone + NAD+ (R10718, EC 1.1.1.-). Catalysed by methylglyoxal reductase: F384_05815.
* Phosphoenolpyruvate <=> Pyruvate. Nucleoside triphosphate + Pyruvate <=> NDP + Phosphoenolpyruvate (R02320, EC 2.7.1.40). Catalysed by pyruvate kinase: F384_06260, F384_08955.
* Oxaloacetate <=> L-Aspartate. L-Aspartate + H2O + Oxygen <=> Oxaloacetate + Ammonia + Hydrogen peroxide (R00357, EC 1.4.3.16). Catalysed by L-aspartate oxidase: F384_14140.
* Oxaloacetate <=> Pyruvate. Oxaloacetate + 2 Sodium cation <=> Pyruvate + CO2 + 2 Sodium cation (R12212, EC 7.2.4.2). Catalysed by carboxybiotin decarboxylase: F384_01170.
* L-Threonine <=> L-Threonine O-3-phosphate. L-Threonine + ATP <=> L-Threonine O-3-phosphate + ADP (R06531, EC 2.7.1.177). Catalysed by L-threonine kinase: F384_10500.
* L-Threonine O-3-phosphate <=> D-1-Aminopropan-2-ol O-phosphate. L-Threonine O-3-phosphate <=> D-1-Aminopropan-2-ol O-phosphate + CO2 (R06530, EC 4.1.1.81). Catalysed by threonine-phosphate decarboxylase: F384_02840.
* 2-Oxoglutarate <=> Succinyl-CoA. 2-Oxoglutarate + CoA + NAD+ <=> Succinyl-CoA + CO2 + NADH + H+ (R08549, EC 1.2.1.105). Catalysed by 2-oxoglutarate dehydrogenase E1 component: F384_03185; dihydrolipoyl dehydrogenase: F384_00585; 2-oxoglutarate dehydrogenase E2 component (dihydrolipoamide succinyltransferase): F384_03190.
* D-Glutamate <=> D-Glutamine. D-Glutamine + H2O <=> D-Glutamate + Ammonia (R01579, EC 3.5.1.2). Catalysed by glutaminase: F384_06965.
* L-Glutamine <=> D-Glutamine (R00579, EC 5.1.1.10). Catalysed by amino-acid racemase: F384_15395; amino-acid racemase: F384_12735.
* Long-chain acyl-[acyl-carrier protein] <=> 5'-Methylthioadenosine. Acyl-[acyl-carrier protein] + S-Adenosyl-L-methionine <=> Acyl-carrier protein + 5'-Methylthioadenosine + N-Acyl-L-homoserine lactone (R08940, EC 2.3.1.184). Catalysed by acyl homoserine lactone synthase: F384_15575.
* 4-Hydroxybutanoic acid <=> Succinate semialdehyde. 4-Hydroxybutanoic acid + NAD+ <=> Succinate semialdehyde + NADH + H+ (R01644, EC 1.1.1.61). Catalysed by 4-hydroxybutyrate dehydrogenase / sulfolactaldehyde 3-reductase: F384_21000.
* 2-Methylprop-2-enoyl-CoA <=> (S)-3-Hydroxyisobutyryl-CoA. 2-Methylprop-2-enoyl-CoA + H2O <=> (S)-3-Hydroxyisobutyryl-CoA (R04224, EC 4.2.1.17). Catalysed by 3-hydroxyacyl-CoA dehydrogenase / enoyl-CoA hydratase / 3-hydroxybutyryl-CoA epimerase: fadJ; 3-hydroxyacyl-CoA dehydrogenase / enoyl-CoA hydratase / 3-hydroxybutyryl-CoA epimerase / enoyl-CoA isomerase: fadB.
* (S)-Methylmalonate semialdehyde <=> L-3-Aminoisobutanoate. L-3-Aminoisobutanoate + 2-Oxoglutarate <=> (S)-Methylmalonate semialdehyde + L-Glutamate (R04188, EC 2.6.1.22). Catalysed by 4-aminobutyrate aminotransferase / (S)-3-amino-2-methylpropionate transaminase / 5-aminovalerate transaminase: F384_14500.
* (9Z,12Z,15Z)-Octadecatrienoic acid <=> Phosphatidylcholine. Phosphatidylcholine + H2O <=> 1-Acyl-sn-glycero-3-phosphocholine + (9Z,12Z,15Z)-Octadecatrienoic acid (R07859, EC 3.1.1.4). Catalysed by phospholipase A1/A2: F384_20715.
* (9Z,12Z,15Z)-Octadecatrienoic acid <=> Phosphatidylcholine. Phosphatidylcholine + H2O <=> 2-Acyl-sn-glycero-3-phosphocholine + (9Z,12Z,15Z)-Octadecatrienoic acid (R07860, EC 3.1.1.32). Catalysed by phospholipase A1/A2: F384_20715.
* D-Phenylalanine <=> Phenylpyruvate. D-Phenylalanine + H2O + Quinone <=> Phenylpyruvate + Ammonia + Hydroquinone (R01374, EC 1.4.5.1). Catalysed by D-amino-acid dehydrogenase: F384_08525.
* 2-Phenylacetamide <=> Phenylacetic acid. 2-Phenylacetamide + H2O <=> Phenylacetic acid + Ammonia (R02540, EC 3.5.1.4). Catalysed by amidase: F384_01140.
* 2,5-Dihydroxybenzoate <=> Maleylpyruvate. 2,5-Dihydroxybenzoate + Oxygen <=> Maleylpyruvate (R02656, EC 1.13.11.4). Catalysed by gentisate 1,2-dioxygenase: F384_11435.
* 3-Fumarylpyruvate <=> Fumarate + Pyruvate. 3-Fumarylpyruvate + H2O <=> Fumarate + Pyruvate (R01085, EC 3.7.1.20). Catalysed by fumarylpyruvate hydrolase: F384_11430.
* L-Phenylalanine <=> N-Acetyl-L-phenylalanine. Acetyl-CoA + L-Phenylalanine <=> CoA + N-Acetyl-L-phenylalanine (R00693, EC 2.3.1.53). Catalysed by L-phenylalanine/L-methionine N-acetyltransferase: F384_18695.
* L-Phenylalanine <=> 2-Phenylacetamide. L-Phenylalanine + Oxygen <=> 2-Phenylacetamide + CO2 (R00698, EC 1.11.1.21). Catalysed by catalase-peroxidase: F384_21680.
* Mandelonitrile <=> Prunasin. Prunasin + H2O <=> Mandelonitrile + D-Glucose (R02558, EC 3.2.1.21). Catalysed by beta-glucosidase: F384_11380; beta-glucosidase: F384_22790.
* Prunasin <=> Amygdalin. Prunasin + D-Glucose <=> Amygdalin + H2O (R02985, EC 3.2.1.21). Catalysed by beta-glucosidase: F384_11380; beta-glucosidase: F384_22790.
* Quercetin <=> Isoquercitrin. Isoquercitrin + H2O <=> Quercetin + beta-D-Glucose (R13065, EC 3.2.1.21). Catalysed by beta-glucosidase: F384_11380; beta-glucosidase: F384_22790.
* 4-Coumaryl alcohol <=> p-Hydroxyphenyl lignin (R04007, EC 1.11.1.21). Catalysed by catalase-peroxidase: F384_21680.
* Coniferyl alcohol <=> Guaiacyl lignin (R02596, EC 1.11.1.21). Catalysed by catalase-peroxidase: F384_21680.
* Sinapyl alcohol <=> Syringyl lignin (R03919, EC 1.11.1.21). Catalysed by catalase-peroxidase: F384_21680.
* Itaconate <=> Itaconyl-CoA. ATP + Itaconate + CoA <=> ADP + Orthophosphate + Itaconyl-CoA (R02404, EC 6.2.1.5). Catalysed by succinyl-CoA synthetase alpha subunit: F384_03200; succinyl-CoA synthetase beta subunit: sucC.
* Glycerone phosphate <=> Methylglyoxal. Glycerone phosphate <=> Methylglyoxal + Orthophosphate (R01016, EC 4.2.3.3). Catalysed by methylglyoxal synthase: mgsA (F384_04595).
* D-Ribulose 5-phosphate <=> D-Ribulose. ATP + D-Ribulose <=> ADP + D-Ribulose 5-phosphate (R01526, EC 2.7.1.16, 2.7.1.47). Catalysed by L-ribulokinase: F384_00325; D-ribulokinase: F384_13955.
* GTP <=> GMP. GTP + H2O <=> GMP + Diphosphate (R00426, EC 3.6.1.9). Catalysed by nucleoside triphosphate diphosphatase: mazG.
* GTP <=> Guanosine 3'-diphosphate 5'-triphosphate. ATP + GTP <=> AMP + Guanosine 3'-diphosphate 5'-triphosphate (R00429, EC 2.7.6.5). Catalysed by GTP pyrophosphokinase: relA (F384_15085); GTP diphosphokinase / guanosine-3',5'-bis(diphosphate) 3'-diphosphatase: F384_19790.
* Guanosine 3'-diphosphate 5'-triphosphate <=> Guanosine 3',5'-bis(diphosphate). Guanosine 3'-diphosphate 5'-triphosphate + H2O <=> Guanosine 3',5'-bis(diphosphate) + Orthophosphate (R03409, EC 3.6.1.11, 3.6.1.40). Catalysed by exopolyphosphatase / guanosine-5'-triphosphate,3'-diphosphate pyrophosphatase: F384_13770, F384_20530.
* Guanosine 3',5'-bis(diphosphate) <=> GDP. Guanosine 3',5'-bis(diphosphate) + H2O <=> GDP + Diphosphate (R00336, EC 3.1.7.2). Catalysed by GTP diphosphokinase / guanosine-3',5'-bis(diphosphate) 3'-diphosphatase: F384_19790.
* GDP <=> GTP. GTP + Pyruvate <=> GDP + Phosphoenolpyruvate (R00430, EC 2.7.1.40). Catalysed by pyruvate kinase: F384_06260, F384_08955.
* GTP <=> 3',5'-Cyclic GMP. GTP <=> 3',5'-Cyclic GMP + Diphosphate (R00434, EC 4.6.1.1). Catalysed by adenylate cyclase, class 1: cyaA (F384_20655).
* GMP <=> Guanosine. ATP + Guanosine <=> ADP + GMP (R01228, EC 2.7.1.73). Catalysed by inosine kinase: F384_02145.
* Guanine <=> GMP. GMP + Diphosphate <=> Guanine + 5-Phospho-alpha-D-ribose 1-diphosphate (R01229, EC 2.4.2.22, 2.4.2.8). Catalysed by hypoxanthine phosphoribosyltransferase: F384_00710; xanthine phosphoribosyltransferase: F384_01225.
* Xanthine <=> Xanthosine 5'-phosphate. Xanthosine 5'-phosphate + Diphosphate <=> Xanthine + 5-Phospho-alpha-D-ribose 1-diphosphate (R02142, EC 2.4.2.22, 2.4.2.8). Catalysed by hypoxanthine phosphoribosyltransferase: F384_00710; xanthine phosphoribosyltransferase: F384_01225.
* Xanthosine 5'-phosphate <=> Xanthosine. Xanthosine 5'-phosphate + H2O <=> Xanthosine + Orthophosphate (R02719, EC 3.1.3.5). Catalysed by 5'-nucleotidase: F384_02965; 5'/3'-nucleotidase: surE; 5'-nucleotidase / UDP-sugar diphosphatase: ushA.
* Xanthosine <=> Xanthine. Xanthosine + Orthophosphate <=> Xanthine + alpha-D-Ribose 1-phosphate (R02297, EC 2.4.2.1). Catalysed by purine-nucleoside phosphorylase: F384_13370; purine-nucleoside phosphorylase: deoD; purine/pyrimidine-nucleoside phosphorylase: F384_01630.
* dGTP <=> dGMP. dGTP + H2O <=> dGMP + Diphosphate (R01855, EC 3.6.1.-). Catalysed by XTP/dITP diphosphohydrolase: F384_25850.
* dGTP <=> Deoxyguanosine. dGTP + H2O <=> Deoxyguanosine + Triphosphate (R01856, EC 3.1.5.1). Catalysed by dGTPase: dgt (F384_00845).
* Deoxyguanosine <=> dGMP. dGMP + H2O <=> Deoxyguanosine + Orthophosphate (R01968, EC 3.1.3.5, 3.1.3.89). Catalysed by 5'-nucleotidase: F384_02965; 5'/3'-nucleotidase: surE; 5'-nucleotidase: F384_15560; 5'-deoxynucleotidase: F384_12230; 5'-nucleotidase / UDP-sugar diphosphatase: ushA.
* Deoxyguanosine <=> Guanine. Deoxyguanosine + Orthophosphate <=> Guanine + 2-Deoxy-D-ribose 1-phosphate (R01969, EC 2.4.2.1). Catalysed by purine-nucleoside phosphorylase: F384_13370; purine-nucleoside phosphorylase: deoD.
* GTP <=> dGTP. GTP + Formate <=> dGTP + CO2 + H2O (R11633, EC 1.1.98.6). Catalysed by ribonucleoside-triphosphate reductase (formate): F384_24445.
* Dihydrofolate <=> Folate. Dihydrofolate + NAD+ <=> Folate + NADH + H+ (R02235, EC 1.5.1.3). Catalysed by dihydrofolate reductase: folA.
* Folate <=> Tetrahydrofolate. Tetrahydrofolate + 2 NAD+ <=> Folate + 2 NADH + 2 H+ (R00937, EC 1.5.1.3). Catalysed by dihydrofolate reductase: folA.
* Tetrahydrofolate <=> 10-Formyltetrahydrofolate. 10-Formyltetrahydrofolate + H2O <=> Formate + Tetrahydrofolate (R00944, EC 3.5.1.10). Catalysed by formyltetrahydrofolate deformylase: F384_08215.
* Folinic acid <=> 5,10-Methenyltetrahydrofolate. ATP + Folinic acid + H+ <=> ADP + Orthophosphate + 5,10-Methenyltetrahydrofolate (R02301, EC 6.3.3.2). Catalysed by 5-formyltetrahydrofolate cyclo-ligase: F384_16035.
* Tetrahydrofolate <=> 10-Formyltetrahydrofolate. L-Methionyl-tRNA + 10-Formyltetrahydrofolate <=> Tetrahydrofolate + N-Formylmethionyl-tRNA (R03940, EC 2.1.2.9). Catalysed by methionyl-tRNA formyltransferase: fmt (F384_18050).
* Tetrahydrofolate <=> 5,10-Methenyltetrahydrofolate. 5'-Phosphoribosylglycinamide + 5,10-Methenyltetrahydrofolate + H2O <=> 5'-Phosphoribosyl-N-formylglycinamide + Tetrahydrofolate (R04326, EC 2.1.2.2). Catalysed by phosphoribosylglycinamide formyltransferase 1: purN.
* Folate <=> Tetrahydrofolate. Tetrahydrofolate + 2 NADP+ <=> Folate + 2 NADPH + 2 H+ (R00940, EC 1.5.1.3). Catalysed by dihydrofolate reductase: folA.
* Dihydrofolate <=> Folate. Dihydrofolate + NADP+ <=> Folate + NADPH + H+ (R02236, EC 1.5.1.3). Catalysed by dihydrofolate reductase: folA.
* Hydrogen sulfide <=> Thiosulfate. Thiosulfate + Menaquinol <=> Sulfite + Hydrogen sulfide + Menaquinone (R10149, EC 1.8.5.5). Catalysed by thiosulfate reductase electron transport protein: F384_12970; thiosulfate reductase cytochrome b subunit: F384_06330, F384_12975.
* Thiosulfate <=> Sulfite. Thiosulfate + Cyanide ion <=> Sulfite + Thiocyanate (R01931, EC 2.8.1.1). Catalysed by thiosulfate/3-mercaptopyruvate sulfurtransferase: sseA; thiosulfate sulfurtransferase: glpE (F384_18600).
* P1,P4-Bis(5'-adenosyl)tetraphosphate <=> ADP. P1,P4-Bis(5'-adenosyl)tetraphosphate + H2O <=> 2 ADP (R00125, EC 3.6.1.41). Catalysed by bis(5'-nucleosyl)-tetraphosphatase (symmetrical): apaH (F384_00265).
* AMP <=> Adenine. AMP + H2O <=> Adenine + D-Ribose 5-phosphate (R00182, EC 3.2.2.4). Catalysed by AMP nucleosidase: F384_10040; pyrimidine/purine-5'-nucleotide nucleosidase: F384_15145.
* Adenosine <=> Adenine. Adenosine + Orthophosphate <=> Adenine + alpha-D-Ribose 1-phosphate (R01561, EC 2.4.2.1). Catalysed by purine-nucleoside phosphorylase: F384_13370; purine-nucleoside phosphorylase: deoD; purine-nucleoside/S-methyl-5'-thioadenosine phosphorylase / adenosine deaminase: F384_14225; purine/pyrimidine-nucleoside phosphorylase: F384_01630.
* AMP <=> Adenine. AMP + Diphosphate <=> Adenine + 5-Phospho-alpha-D-ribose 1-diphosphate (R00190, EC 2.4.2.7). Catalysed by adenine phosphoribosyltransferase: F384_02105.
* ATP <=> AMP. ATP + H2O <=> AMP + Diphosphate (R00087, EC 3.6.1.9). Catalysed by nucleoside triphosphate diphosphatase: mazG.
* ATP <=> 3',5'-Cyclic AMP. ATP <=> 3',5'-Cyclic AMP + Diphosphate (R00089, EC 4.6.1.1). Catalysed by adenylate cyclase, class 1: cyaA.
* 3',5'-Cyclic AMP <=> AMP. 3',5'-Cyclic AMP + H2O <=> AMP (R00191, EC 3.1.4.53). Catalysed by 3',5'-cyclic-AMP phosphodiesterase: F384_04715, F384_25075.
* dATP <=> dADP. dATP + Pyruvate <=> dADP + Phosphoenolpyruvate (R01138, EC 2.7.1.40). Catalysed by pyruvate kinase: F384_06260, F384_08955.
* dADP <=> dAMP. ATP + dAMP <=> ADP + dADP (R01547, EC 2.7.4.3). Catalysed by adenylate kinase: adk.
* dAMP <=> Deoxyadenosine. dAMP + H2O <=> Deoxyadenosine + Orthophosphate (R02088, EC 3.1.3.5, 3.1.3.89). Catalysed by 5'-nucleotidase: F384_02965; 5'/3'-nucleotidase: surE; 5'-nucleotidase: F384_15560; 5'-deoxynucleotidase: F384_12230; 5'-nucleotidase / UDP-sugar diphosphatase: ushA.
* Deoxyadenosine <=> Deoxyinosine. Deoxyadenosine + H2O <=> Deoxyinosine + Ammonia (R02556, EC 3.5.4.4). Catalysed by adenosine deaminase: F384_01355, F384_06600.
* Deoxyadenosine <=> Adenine. Deoxyadenosine + Orthophosphate <=> Adenine + 2-Deoxy-D-ribose 1-phosphate (R02557, EC 2.4.2.1). Catalysed by purine-nucleoside phosphorylase: F384_13370; purine-nucleoside phosphorylase: deoD.
* ATP <=> dATP. ATP + Formate <=> dATP + CO2 + H2O (R11634, EC 1.1.98.6). Catalysed by ribonucleoside-triphosphate reductase (formate): F384_24445.
* Methanesulfonic acid <=> Sulfite. Methanesulfonic acid + Reduced FMN + Oxygen <=> FMN + Sulfite + H2O + Formaldehyde (R10206, EC 1.14.14.34, 1.14.14.5). Catalysed by FMN reductase: F384_04505; alkanesulfonate monooxygenase: F384_04495.
* Dimethyl sulfide <=> Dimethyl sulfoxide. Dimethyl sulfide + Menaquinone + H2O <=> Dimethyl sulfoxide + Menaquinol (R09501, EC 1.8.5.3). Catalysed by anaerobic dimethyl sulfoxide reductase subunit A: F384_04305, F384_22990; anaerobic dimethyl sulfoxide reductase subunit B: F384_04310, F384_06770, F384_22995; anaerobic dimethyl sulfoxide reductase subunit C: F384_04315, F384_23000.
* L-Methionine <=> L-Methionine S-oxide. L-Methionine + Thioredoxin disulfide + H2O <=> L-Methionine S-oxide + Thioredoxin (R02025, EC 1.8.4.14). Catalysed by L-methionine (R)-S-oxide reductase: F384_08835.
* Cob(I)yrinate a,c diamide <=> Adenosyl cobyrinate a,c diamide. Cob(I)yrinate a,c diamide + ATP <=> Adenosyl cobyrinate a,c diamide + Triphosphate (R05220, EC 2.5.1.17). Catalysed by cob(I)alamin adenosyltransferase: F384_03260, F384_08050.
* 1-(5'-Phosphoribosyl)-5-amino-4-imidazolecarboxamide <=> 5-Amino-4-imidazolecarboxyamide. 1-(5'-Phosphoribosyl)-5-amino-4-imidazolecarboxamide + Diphosphate <=> 5-Amino-4-imidazolecarboxyamide + 5-Phospho-alpha-D-ribose 1-diphosphate (R04378, EC 2.4.2.7). Catalysed by adenine phosphoribosyltransferase: F384_02105.
* IMP <=> Inosine. ATP + Inosine <=> ADP + IMP (R01131, EC 2.7.1.73). Catalysed by inosine kinase: F384_02145.
* Hypoxanthine <=> Adenine. Adenine + H2O <=> Hypoxanthine + Ammonia (R01244, EC 3.5.4.2). Catalysed by adenine deaminase: F384_20040.
* Hypoxanthine <=> Deoxyinosine. Deoxyinosine + Orthophosphate <=> Hypoxanthine + 2-Deoxy-D-ribose 1-phosphate (R02748, EC 2.4.2.1). Catalysed by purine-nucleoside phosphorylase: F384_13370; purine-nucleoside phosphorylase: deoD.
* IMP <=> Hypoxanthine. IMP + Diphosphate <=> Hypoxanthine + 5-Phospho-alpha-D-ribose 1-diphosphate (R01132, EC 2.4.2.8). Catalysed by hypoxanthine phosphoribosyltransferase: F384_00710.
